Vitamin b6 metabolism in Saccharomyces cerevisiae S288C
Subsystem of The Consensus Genome-Scale Metabolic Model of Yeast (hongzhonglu/digital_cell_course), a genome-scale metabolic model of Saccharomyces cerevisiae S288C. It holds 9 reactions and 6 genes.

reaction | equation | compartment | EC | gene rule | PMID
4-hydroxy-L-threonine synthase | 4-(phosphonooxy)-L-threonine + H2O → 4-hydroxy-L-threonine + phosphate | cytoplasm | 4.2.3.1 | THR4 | 8082795
pyridoxamine 5'-phosphate oxidase | H2O + oxygen + pyridoxamine 5'-phosphate → ammonium + hydrogen peroxide + pyridoxal 5'-phosphate | cytoplasm | 1.4.3.5 | PDX3 | -
D-ribose 5-phosphate,D-glyceraldehyde 3-phosphate pyridoxal 5-phosphate-lyase (glutamine-hydrolyzing) | glyceraldehyde 3-phosphate + L-glutamine + aldehydo-D-ribose 5-phosphate ⇌ H+ + 3 H2O + L-glutamate + phosphate + pyridoxal 5'-phosphate | cytoplasm | 4.3.3.6, 3.5.1.2 | SNO3 or SNO2 | -
pyridoxine oxidase | oxygen + pyridoxine → hydrogen peroxide + pyridoxal | cytoplasm | 1.4.3.5 | PDX3 | -
pyridoxal oxidase | ammonium + 2 H2O + 0.5 oxygen + pyridoxal → 2 hydrogen peroxide + pyridoxamine | cytoplasm | 1.4.3.5 | PDX3 | -
Pyridoxine:NADP+ 4-oxidoreductase | NADP(+) + pyridoxine ⇌ H+ + NADPH + pyridoxal | cytoplasm | 1.1.1.65 | YPR127W | -
pyridoxamine phosphatase | H2O + pyridoxamine 5'-phosphate → phosphate + pyridoxamine | cytoplasm | - | - | -
pyridoxine kinase | ATP + pyridoxine → ADP + H+ + pyridoxine 5'-phosphate | cytoplasm | 2.7.1.35 | BUD16 | -
pyridoxine 5'-phosphate oxidase | oxygen + pyridoxine 5'-phosphate → hydrogen peroxide + pyridoxal 5'-phosphate | cytoplasm | 1.4.3.5 | PDX3 | -